One subsystem of AGORA2 Salmonella enterica subsp enterica serovar Agona str 54 O 08, a genome-scale metabolic model of Salmonella enterica subsp enterica serovar Agona str 54 O 08, version 2.01: 5 reactions and 6 genes.

- D-arabino-6-Phospho-hex-3-ulose ⇌ D-Fructose 6-phosphate in the cytosol. 6-phospho-3-hexuloisomerase (EC 5.3.1.27), encoded by SA54_RS23175 or (SA54_RS12970 or WP_001149561.1).
- alpha,beta-Dihydroxyethyl-ThDP + formaldehyde ⇌ glycerone + H+ + Thiamine diphosphate in the cytosol. alpha,beta-Dihydroxyethyl-TPP:formaldehyde glycolaldehydetransferase, encoded by WP_000006778.1.
- formaldehyde + D-xylulose 5-phosphate(2-) ⇌ glycerone + Glyceraldehyde 3-phosphate in the cytosol. D-Xylulose-5-phosphate:formaldehyde glycolaldehydetransferase, encoded by WP_000006778.1.
- hydroxymethylglutathione + NAD+ ⇌ S-formylglutathionate(1-) + H+ + NADH in the cytosol. formaldehyde dehydrogenase (EC 1.1.1, 1.1.1.284), encoded by SA54_RS18730.
- S-(hydroxymethyl)glutathione(1-) + NADP+ ⇌ S-formylglutathionate(1-) + H+ + NADPH in the cytosol. S-(hydroxymethyl)glutathione:NADP+ oxidoreductase (EC 1.1.1.284), encoded by WP_000646110.1 or SA54_RS18730.

Genes: SA54_RS23175, SA54_RS12970, WP_001149561.1, WP_000006778.1, SA54_RS18730, WP_000646110.1

Subsystem: Methane metabolism